Metabolic pathways - Pseudocercospora fijiensis (part 7 of 10)
KEGG pathway pfj01100
Organism: Pseudocercospora fijiensis (Eukaryotes > Fungi > Ascomycetes > Dothideomycetes)
Derived from the reference map by orthology, which does not show that the pathway is active here.

[Further reactions]
- Pyruvate <=> (R)-Lactate. (R)-Lactate + 2 Ferricytochrome c <=> Pyruvate + 2 Ferrocytochrome c + 2 H+ (R00197, EC 1.1.2.4). Catalysed by D-lactate dehydrogenase (cytochrome): MYCFIDRAFT_135180, MYCFIDRAFT_174809.
- Acetyl phosphate <=> Acetate. Acetyl phosphate + H2O <=> Acetate + Orthophosphate (R00317, EC 3.6.1.7). Catalysed by acylphosphatase: MYCFIDRAFT_38617.
- Pyruvate <=> Acetyl-CoA. Pyruvate + CoA + NAD+ <=> Acetyl-CoA + CO2 + NADH + H+ (R00209, EC 1.2.1.104). Catalysed by pyruvate dehydrogenase E1 component subunit alpha: MYCFIDRAFT_60055; pyruvate dehydrogenase E1 component subunit beta: MYCFIDRAFT_61078; dihydrolipoyl dehydrogenase: MYCFIDRAFT_49180; pyruvate dehydrogenase E2 component (dihydrolipoyllysine-residue acetyltransferase): MYCFIDRAFT_202092.
- Pyruvate <=> L-Cysteine. L-Cysteine + H2O <=> Hydrogen sulfide + Pyruvate + Ammonia (R00782, EC 4.4.1.1, 4.4.1.13). Catalysed by cystathionine gamma-lyase: MYCFIDRAFT_48382; cysteine-S-conjugate beta-lyase: MYCFIDRAFT_212318.
- L-Cystine <=> Thiocysteine. L-Cystine + H2O <=> Pyruvate + Ammonia + Thiocysteine (R02408, EC 4.4.1.1, 4.4.1.13). Catalysed by cystathionine gamma-lyase: MYCFIDRAFT_48382; cysteine-S-conjugate beta-lyase: MYCFIDRAFT_212318.
- L-Cysteate <=> 3-Sulfopyruvate. L-Cysteate + 2-Oxoglutarate <=> 3-Sulfopyruvate + L-Glutamate (R02433, EC 2.6.1.1). Catalysed by aspartate aminotransferase, cytoplasmic: MYCFIDRAFT_204651; aspartate aminotransferase, mitochondrial: MYCFIDRAFT_209746.
- Pyruvate <=> Mercaptopyruvate. Mercaptopyruvate + Thioredoxin <=> Hydrogen sulfide + Pyruvate + Thioredoxin disulfide (R03105, EC 2.8.1.2). Catalysed by thiosulfate/3-mercaptopyruvate sulfurtransferase: MYCFIDRAFT_210168.
- 3-Sulfinylpyruvate <=> 3-Sulfino-L-alanine. 3-Sulfino-L-alanine + 2-Oxoglutarate <=> 3-Sulfinylpyruvate + L-Glutamate (R02619, EC 2.6.1.1). Catalysed by aspartate aminotransferase, cytoplasmic: MYCFIDRAFT_204651; aspartate aminotransferase, mitochondrial: MYCFIDRAFT_209746.
- 3-Sulfino-L-alanine <=> L-Cysteine. L-Cysteine + Oxygen <=> 3-Sulfino-L-alanine (R00893, EC 1.13.11.20). Catalysed by cysteine dioxygenase: MYCFIDRAFT_149657.
- L-Cysteine + [Enzyme]-cysteine <=> [Enzyme]-S-sulfanylcysteine. [Enzyme]-cysteine + L-Cysteine <=> [Enzyme]-S-sulfanylcysteine + L-Alanine (R07460, EC 2.8.1.7). Catalysed by cysteine desulfurase: MYCFIDRAFT_55849.
- 3-Sulfino-L-alanine <=> Hypotaurine. 3-Sulfino-L-alanine <=> Hypotaurine + CO2 (R02466, EC 4.1.1.15). Catalysed by glutamate decarboxylase: MYCFIDRAFT_145816, MYCFIDRAFT_155148, MYCFIDRAFT_214176.
- Taurine <=> L-Cysteate. L-Cysteate <=> Taurine + CO2 (R01682, EC 4.1.1.15). Catalysed by glutamate decarboxylase: MYCFIDRAFT_145816, MYCFIDRAFT_155148, MYCFIDRAFT_214176.
- Hypotaurine <=> Taurine. Hypotaurine + NADPH + H+ + Oxygen <=> Taurine + NADP+ + H2O (R12959, EC 1.8.1.-). Catalysed by dimethylaniline monooxygenase (N-oxide forming) / hypotaurine monooxygenase: MYCFIDRAFT_199544.
- Pyruvate <=> (R)-Lactate. Pyruvate + (R)-2-Hydroxyglutarate <=> (R)-Lactate + 2-Oxoglutarate (R11593, EC 1.1.99.40). Catalysed by (R)-2-hydroxyglutarate---pyruvate transhydrogenase: MYCFIDRAFT_215437.
- Mercaptopyruvate <=> L-Cysteine. L-Cysteine + 2-Oxoglutarate <=> Mercaptopyruvate + Glutamate (R00896, EC 2.6.1.1). Catalysed by aspartate aminotransferase, cytoplasmic: MYCFIDRAFT_204651; aspartate aminotransferase, mitochondrial: MYCFIDRAFT_209746.
- Phosphoenolpyruvate <=> Pyruvate. Nucleoside triphosphate + Pyruvate <=> NDP + Phosphoenolpyruvate (R02320, EC 2.7.1.40). Catalysed by pyruvate kinase: MYCFIDRAFT_209751.
- Glyoxylate <=> Glycolate. Glycolate + NAD+ <=> Glyoxylate + NADH + H+ (R00717, EC 1.1.1.26). Catalysed by glyoxylate reductase: MYCFIDRAFT_133438.
- 2-Oxoglutarate <=> Succinyl-CoA. 2-Oxoglutarate + CoA + NAD+ <=> Succinyl-CoA + CO2 + NADH + H+ (R08549, EC 1.2.1.105). Catalysed by 2-oxoglutarate dehydrogenase E1 component: MYCFIDRAFT_152624; dihydrolipoyl dehydrogenase: MYCFIDRAFT_49180; 2-oxoglutarate dehydrogenase E2 component (dihydrolipoamide succinyltransferase): MYCFIDRAFT_184029.
- trans,trans-Farnesyl diphosphate <=> Squalene. 2 trans,trans-Farnesyl diphosphate + NADPH + H+ <=> Squalene + 2 Diphosphate + NADP+ (R06223, EC 2.5.1.21). Catalysed by farnesyl-diphosphate farnesyltransferase: MYCFIDRAFT_26282.
- Lanosterol <=> 4,4-Dimethyl-5alpha-cholesta-8,14,24-trien-3beta-ol. Lanosterol + 6 Reduced ferredoxin + 6 H+ + 3 Oxygen <=> 4,4-Dimethyl-5alpha-cholesta-8,14,24-trien-3beta-ol + Formate + 6 Oxidized ferredoxin + 4 H2O (R12323, EC 1.14.15.36). Catalysed by sterol 14alpha-demethylase: CYP51.
- Zymosterol <=> 5alpha-Cholesta-7,24-dien-3beta-ol (R04804, EC 5.3.3.5). Catalysed by cholestenol Delta-isomerase: MYCFIDRAFT_186161.
- Desmosterol <=> Cholesterol. Cholesterol + NADP+ <=> Desmosterol + H+ + NADPH (R01457, EC 1.3.1.72). Catalysed by Delta24-sterol reductase: MYCFIDRAFT_130471, MYCFIDRAFT_43637.
- 7-Dehydrodesmosterol <=> 7-Dehydrocholesterol. 7-Dehydrodesmosterol + NADPH + H+ <=> 7-Dehydrocholesterol + NADP+ (R07507, EC 1.3.1.72). Catalysed by Delta24-sterol reductase: MYCFIDRAFT_130471, MYCFIDRAFT_43637.
- Succinate semialdehyde <=> 2,4-Dihydroxyhept-2-enedioate. Succinate semialdehyde + Pyruvate <=> 2,4-Dihydroxyhept-2-enedioate (R01647, EC 4.1.2.52). Catalysed by 4-hydroxy-2-oxoheptanedioate aldolase: MYCFIDRAFT_125226.
- Lathosterol <=> 5alpha-Cholesta-7,24-dien-3beta-ol. Lathosterol + NADP+ <=> 5alpha-Cholesta-7,24-dien-3beta-ol + NADPH + H+ (R05703, EC 1.3.1.72). Catalysed by Delta24-sterol reductase: MYCFIDRAFT_130471, MYCFIDRAFT_43637.
- 2-Methylpropanoyl-CoA <=> 2-Methylprop-2-enoyl-CoA. 2-Methylpropanoyl-CoA + Acceptor <=> 2-Methylprop-2-enoyl-CoA + Reduced acceptor (R02661, EC 1.3.8.5, 1.3.8.7). Catalysed by acyl-CoA dehydrogenase: MYCFIDRAFT_49652, MYCFIDRAFT_64665, MYCFIDRAFT_64696, MYCFIDRAFT_83213; short-chain 2-methylacyl-CoA dehydrogenase: MYCFIDRAFT_58199.
- 2-Methylprop-2-enoyl-CoA <=> (S)-3-Hydroxyisobutyryl-CoA. 2-Methylprop-2-enoyl-CoA + H2O <=> (S)-3-Hydroxyisobutyryl-CoA (R04224, EC 4.2.1.17). Catalysed by enoyl-CoA hydratase: MYCFIDRAFT_146595.
- (S)-3-Hydroxyisobutyryl-CoA <=> (S)-3-Hydroxyisobutyrate. (S)-3-Hydroxyisobutyryl-CoA + H2O <=> CoA + (S)-3-Hydroxyisobutyrate (R05064, EC 3.1.2.4). Catalysed by 3-hydroxyisobutyryl-CoA hydrolase: MYCFIDRAFT_186446.
- (S)-3-Hydroxyisobutyrate <=> (S)-Methylmalonate semialdehyde. (S)-3-Hydroxyisobutyrate + NAD+ <=> (S)-Methylmalonate semialdehyde + NADH + H+ (R05066, EC 1.1.1.31). Catalysed by 3-hydroxyisobutyrate dehydrogenase: MYCFIDRAFT_143470, MYCFIDRAFT_47062; 3-hydroxyisobutyrate/3-hydroxypropionate dehydrogenase: MYCFIDRAFT_154262, MYCFIDRAFT_185924, MYCFIDRAFT_211096, MYCFIDRAFT_56858, MYCFIDRAFT_83007.
- (S)-Methylmalonate semialdehyde <=> Propanoyl-CoA. (S)-Methylmalonate semialdehyde + CoA + NAD+ <=> Propanoyl-CoA + CO2 + NADH + H+ (R00935, EC 1.2.1.27). Catalysed by malonate-semialdehyde dehydrogenase (acetylating) / methylmalonate-semialdehyde dehydrogenase: MYCFIDRAFT_143173.
- (S)-Methylmalonate semialdehyde <=> Methylmalonate. (S)-Methylmalonate semialdehyde + NAD+ + H2O <=> Methylmalonate + NADH + H+ (R03869, EC 1.2.1.3). Catalysed by aldehyde dehydrogenase (NAD+): MYCFIDRAFT_146648, MYCFIDRAFT_178857, MYCFIDRAFT_26177, MYCFIDRAFT_56853, MYCFIDRAFT_77659.
- (S)-Methylmalonate semialdehyde <=> L-3-Aminoisobutanoate. L-3-Aminoisobutanoate + 2-Oxoglutarate <=> (S)-Methylmalonate semialdehyde + L-Glutamate (R04188, EC 2.6.1.22). Catalysed by 4-aminobutyrate aminotransferase / (S)-3-amino-2-methylpropionate transaminase: MYCFIDRAFT_181759.
- 2-Methylpropanoyl-CoA <=> [Dihydrolipoyllysine-residue (2-methylpropanoyl)transferase] S-(2-methylpropanoyl)dihydrolipoyllysine. 2-Methylpropanoyl-CoA + Enzyme N6-(dihydrolipoyl)lysine <=> CoA + [Dihydrolipoyllysine-residue (2-methylpropanoyl)transferase] S-(2-methylpropanoyl)dihydrolipoyllysine (R02662, EC 2.3.1.168). Catalysed by 2-oxoisovalerate dehydrogenase E2 component (dihydrolipoyl transacylase): MYCFIDRAFT_148485.
- (9Z,12Z,15Z)-Octadecatrienoic acid <=> Phosphatidylcholine. Phosphatidylcholine + H2O <=> 1-Acyl-sn-glycero-3-phosphocholine + (9Z,12Z,15Z)-Octadecatrienoic acid (R07859, EC 3.1.1.4). Catalysed by TAG lipase / steryl ester hydrolase / phospholipase A2 / LPA acyltransferase: MYCFIDRAFT_160437; cytosolic phospholipase A2: MYCFIDRAFT_169277, MYCFIDRAFT_56329.
- Phosphatidylcholine <=> Phosphatidate. Phosphatidylcholine + H2O <=> Phosphatidate + Choline (R01310, EC 3.1.4.4). Catalysed by phospholipase D1/2: MYCFIDRAFT_161761, MYCFIDRAFT_203542, MYCFIDRAFT_60226.
- Phenylpyruvate <=> 2-Hydroxyphenylacetate. Phenylpyruvate + Oxygen <=> 2-Hydroxyphenylacetate + CO2 (R01372, EC 1.13.11.27). Catalysed by 4-hydroxyphenylpyruvate dioxygenase: MYCFIDRAFT_212281.
- 2-Phenylacetamide <=> Phenylacetic acid. 2-Phenylacetamide + H2O <=> Phenylacetic acid + Ammonia (R02540, EC 3.5.1.4). Catalysed by amidase: MYCFIDRAFT_127538, MYCFIDRAFT_153837, MYCFIDRAFT_186557, MYCFIDRAFT_186999, MYCFIDRAFT_188700, MYCFIDRAFT_28715, MYCFIDRAFT_28850, MYCFIDRAFT_34968, MYCFIDRAFT_37737, MYCFIDRAFT_45262, MYCFIDRAFT_47042, MYCFIDRAFT_54362.
- 3-Fumarylpyruvate <=> Fumarate + Pyruvate. 3-Fumarylpyruvate + H2O <=> Fumarate + Pyruvate (R01085, EC 3.7.1.5). Catalysed by acylpyruvate hydrolase: MYCFIDRAFT_33998.
- Phenylacetic acid <=> 2-Hydroxyphenylacetate. Phenylacetic acid + [Reduced NADPH---hemoprotein reductase] + Oxygen <=> 2-Hydroxyphenylacetate + [Oxidized NADPH---hemoprotein reductase] + H2O (R05487, EC 1.14.14.54). Catalysed by phenylacetate 2-hydroxylase: MYCFIDRAFT_185117, MYCFIDRAFT_201503.
- L-Phenylalanine <=> 2-Phenylacetamide. L-Phenylalanine + Oxygen <=> 2-Phenylacetamide + CO2 (R00698, EC 1.11.1.21). Catalysed by catalase-peroxidase: MYCFIDRAFT_86920.
- L-Phenylalanine <=> Phenethylamine. L-Phenylalanine <=> Phenethylamine + CO2 (R00699, EC 4.1.1.28). Catalysed by aromatic-L-amino-acid/L-tryptophan decarboxylase: MYCFIDRAFT_207468.
- L-Tyrosine + 3,4-Dihydroxy-L-phenylalanine <=> Dopaquinone. 3,4-Dihydroxy-L-phenylalanine + L-Tyrosine + Oxygen <=> Dopaquinone + 3,4-Dihydroxy-L-phenylalanine + H2O (R02078, EC 1.14.18.1). Catalysed by tyrosinase: MYCFIDRAFT_110418, MYCFIDRAFT_120322, MYCFIDRAFT_128367, MYCFIDRAFT_137987, MYCFIDRAFT_163142, MYCFIDRAFT_210572, MYCFIDRAFT_211783, MYCFIDRAFT_57308, MYCFIDRAFT_60660, MYCFIDRAFT_61304, MYCFIDRAFT_62451.
- Mandelonitrile <=> Prunasin. Prunasin + H2O <=> Mandelonitrile + D-Glucose (R02558, EC 3.2.1.21). Catalysed by beta-glucosidase: MYCFIDRAFT_188014, MYCFIDRAFT_204005, MYCFIDRAFT_206185, MYCFIDRAFT_31787, MYCFIDRAFT_32170, MYCFIDRAFT_39128, MYCFIDRAFT_47523, MYCFIDRAFT_49936, MYCFIDRAFT_53765, MYCFIDRAFT_55724, MYCFIDRAFT_84912.
- Prunasin <=> Amygdalin. Prunasin + D-Glucose <=> Amygdalin + H2O (R02985, EC 3.2.1.21). Catalysed by beta-glucosidase: MYCFIDRAFT_188014, MYCFIDRAFT_204005, MYCFIDRAFT_206185, MYCFIDRAFT_31787, MYCFIDRAFT_32170, MYCFIDRAFT_39128, MYCFIDRAFT_47523, MYCFIDRAFT_49936, MYCFIDRAFT_53765, MYCFIDRAFT_55724, MYCFIDRAFT_84912.
- Caffeate <=> Caffeoyl-CoA. ATP + Caffeate + CoA <=> AMP + Diphosphate + Caffeoyl-CoA (R01943, EC 6.2.1.12). Catalysed by 4-coumarate--CoA ligase: MYCFIDRAFT_163238, MYCFIDRAFT_215787, MYCFIDRAFT_42475, MYCFIDRAFT_54081.
- Quercetin <=> Isoquercitrin. Isoquercitrin + H2O <=> Quercetin + beta-D-Glucose (R13065, EC 3.2.1.21). Catalysed by beta-glucosidase: MYCFIDRAFT_188014, MYCFIDRAFT_204005, MYCFIDRAFT_206185, MYCFIDRAFT_31787, MYCFIDRAFT_32170, MYCFIDRAFT_39128, MYCFIDRAFT_47523, MYCFIDRAFT_49936, MYCFIDRAFT_53765, MYCFIDRAFT_55724, MYCFIDRAFT_84912.
- Ferulate <=> Feruloyl-CoA. ATP + Ferulate + CoA <=> AMP + Diphosphate + Feruloyl-CoA (R02194, EC 6.2.1.12). Catalysed by 4-coumarate--CoA ligase: MYCFIDRAFT_163238, MYCFIDRAFT_215787, MYCFIDRAFT_42475, MYCFIDRAFT_54081.
- Sinapate <=> Sinapoyl-CoA. ATP + Sinapate + CoA <=> AMP + Diphosphate + Sinapoyl-CoA (R02221, EC 6.2.1.12). Catalysed by 4-coumarate--CoA ligase: MYCFIDRAFT_163238, MYCFIDRAFT_215787, MYCFIDRAFT_42475, MYCFIDRAFT_54081.
- 5-Hydroxyferulic acid <=> 5-Hydroxyferuloyl-CoA. 5-Hydroxyferulic acid + CoA + ATP <=> 5-Hydroxyferuloyl-CoA + AMP + Diphosphate (R06583, EC 6.2.1.12). Catalysed by 4-coumarate--CoA ligase: MYCFIDRAFT_163238, MYCFIDRAFT_215787, MYCFIDRAFT_42475, MYCFIDRAFT_54081.
- 4-Coumaryl alcohol <=> p-Hydroxyphenyl lignin (R04007, EC 1.11.1.21). Catalysed by catalase-peroxidase: MYCFIDRAFT_86920.
- Coniferyl alcohol <=> Guaiacyl lignin (R02596, EC 1.11.1.21). Catalysed by catalase-peroxidase: MYCFIDRAFT_86920.
- Sinapyl alcohol <=> Syringyl lignin (R03919, EC 1.11.1.21). Catalysed by catalase-peroxidase: MYCFIDRAFT_86920.
- cis-Aconitate <=> Itaconate. cis-Aconitate <=> Itaconate + CO2 (R02243, EC 4.1.1.6). Catalysed by aconitate decarboxylase: MYCFIDRAFT_64126.
- D-Ribulose 5-phosphate <=> D-Ribulose. ATP + D-Ribulose <=> ADP + D-Ribulose 5-phosphate (R01526, EC 2.7.1.47). Catalysed by D-ribulokinase: MYCFIDRAFT_53714.
- GMP <=> GDP. GDP + H2O <=> GMP + Orthophosphate (R00328, EC 3.6.1.5). Catalysed by Golgi apyrase: MYCFIDRAFT_157197.
- GDP <=> GTP. GTP + H2O <=> GDP + Orthophosphate (R00335, EC 3.6.1.5). Catalysed by Golgi apyrase: MYCFIDRAFT_157197.
- Guanosine 3'-diphosphate 5'-triphosphate <=> Guanosine 3',5'-bis(diphosphate). Guanosine 3'-diphosphate 5'-triphosphate + H2O <=> Guanosine 3',5'-bis(diphosphate) + Orthophosphate (R03409, EC 3.6.1.11). Catalysed by exopolyphosphatase: MYCFIDRAFT_208769, MYCFIDRAFT_29379.
- GDP <=> GTP. GTP + Pyruvate <=> GDP + Phosphoenolpyruvate (R00430, EC 2.7.1.40). Catalysed by pyruvate kinase: MYCFIDRAFT_209751.
- GTP <=> 3',5'-Cyclic GMP. GTP <=> 3',5'-Cyclic GMP + Diphosphate (R00434, EC 4.6.1.1). Catalysed by adenylate cyclase: MYCFIDRAFT_216002.
- Xanthosine <=> Xanthine. Xanthosine + Orthophosphate <=> Xanthine + alpha-D-Ribose 1-phosphate (R02297, EC 2.4.2.1). Catalysed by purine-nucleoside phosphorylase: MYCFIDRAFT_64824.
- 1,7-Dimethylxanthine <=> 1,7-Dimethyluric acid. 1,7-Dimethylxanthine + Oxygen + H2O <=> 1,7-Dimethyluric acid + Hydrogen peroxide (R07977, EC 1.17.3.2). Catalysed by xanthine dehydrogenase/oxidase: MYCFIDRAFT_45300, MYCFIDRAFT_48128.
- dGTP <=> dGMP. dGTP + H2O <=> dGMP + Diphosphate (R01855, EC 3.6.1.-). Catalysed by XTP/dITP diphosphohydrolase: MYCFIDRAFT_154492.
- Deoxyguanosine <=> dGMP. dGMP + H2O <=> Deoxyguanosine + Orthophosphate (R01968, EC 3.1.3.89). Catalysed by 5'-deoxynucleotidase: MYCFIDRAFT_81087.
- Deoxyguanosine <=> Guanine. Deoxyguanosine + Orthophosphate <=> Guanine + 2-Deoxy-D-ribose 1-phosphate (R01969, EC 2.4.2.1). Catalysed by purine-nucleoside phosphorylase: MYCFIDRAFT_64824.
- Dihydrofolate <=> Folate. Dihydrofolate + NAD+ <=> Folate + NADH + H+ (R02235, EC 1.5.1.3). Catalysed by dihydrofolate reductase: MYCFIDRAFT_135158.
- Folate <=> Tetrahydrofolate. Tetrahydrofolate + 2 NAD+ <=> Folate + 2 NADH + 2 H+ (R00937, EC 1.5.1.3). Catalysed by dihydrofolate reductase: MYCFIDRAFT_135158.
- Tetrahydrofolate <=> 10-Formyltetrahydrofolate. 10-Formyltetrahydrofolate + H2O <=> Formate + Tetrahydrofolate (R00944, EC 3.5.1.10). Catalysed by formyltetrahydrofolate deformylase: MYCFIDRAFT_64428.
- 5,10-Methylenetetrahydrofolate <=> 5-Methyltetrahydrofolate. 5-Methyltetrahydrofolate + NADP+ <=> 5,10-Methylenetetrahydrofolate + NADPH + H+ (R01224, EC 1.5.1.53). Catalysed by methylenetetrahydrofolate reductase (NADPH): MYCFIDRAFT_49642, MYCFIDRAFT_81197.
- Folinic acid <=> 5,10-Methenyltetrahydrofolate. ATP + Folinic acid + H+ <=> ADP + Orthophosphate + 5,10-Methenyltetrahydrofolate (R02301, EC 6.3.3.2). Catalysed by 5-formyltetrahydrofolate cyclo-ligase: MYCFIDRAFT_37664.
- Tetrahydrofolate <=> 10-Formyltetrahydrofolate. L-Methionyl-tRNA + 10-Formyltetrahydrofolate <=> Tetrahydrofolate + N-Formylmethionyl-tRNA (R03940, EC 2.1.2.9). Catalysed by methionyl-tRNA formyltransferase: MYCFIDRAFT_135231.
- Tetrahydrofolate <=> 5,10-Methenyltetrahydrofolate. 5'-Phosphoribosylglycinamide + 5,10-Methenyltetrahydrofolate + H2O <=> 5'-Phosphoribosyl-N-formylglycinamide + Tetrahydrofolate (R04326, EC 2.1.2.2). Catalysed by phosphoribosylglycinamide formyltransferase: MYCFIDRAFT_31918.
- Folate <=> Tetrahydrofolate. Tetrahydrofolate + 2 NADP+ <=> Folate + 2 NADPH + 2 H+ (R00940, EC 1.5.1.3). Catalysed by dihydrofolate reductase: MYCFIDRAFT_135158.
- Dihydrofolate <=> Folate. Dihydrofolate + NADP+ <=> Folate + NADPH + H+ (R02236, EC 1.5.1.3). Catalysed by dihydrofolate reductase: MYCFIDRAFT_135158.
- Thiosulfate <=> Sulfite. Thiosulfate + Cyanide ion <=> Sulfite + Thiocyanate (R01931, EC 2.8.1.1). Catalysed by thiosulfate/3-mercaptopyruvate sulfurtransferase: MYCFIDRAFT_210168.
- ADP <=> AMP. ADP + H2O <=> AMP + Orthophosphate (R00122, EC 3.6.1.5). Catalysed by Golgi apyrase: MYCFIDRAFT_157197.
- AMP <=> Adenosine. ATP + Adenosine <=> ADP + AMP (R00185, EC 2.7.1.20). Catalysed by adenosine kinase: MYCFIDRAFT_71050.
- Adenosine <=> Adenine. Adenosine + Orthophosphate <=> Adenine + alpha-D-Ribose 1-phosphate (R01561, EC 2.4.2.1). Catalysed by purine-nucleoside phosphorylase: MYCFIDRAFT_64824.
- AMP <=> Adenine. AMP + Diphosphate <=> Adenine + 5-Phospho-alpha-D-ribose 1-diphosphate (R00190, EC 2.4.2.7). Catalysed by adenine phosphoribosyltransferase: MYCFIDRAFT_101330.
- ATP <=> 3',5'-Cyclic AMP. ATP <=> 3',5'-Cyclic AMP + Diphosphate (R00089, EC 4.6.1.1). Catalysed by adenylate cyclase: MYCFIDRAFT_216002.
- dATP <=> dADP. dATP + Pyruvate <=> dADP + Phosphoenolpyruvate (R01138, EC 2.7.1.40). Catalysed by pyruvate kinase: MYCFIDRAFT_209751.
- dADP <=> dAMP. ATP + dAMP <=> ADP + dADP (R01547, EC 2.7.4.3). Catalysed by adenylate kinase: MYCFIDRAFT_59829; adenylate kinase: MYCFIDRAFT_211471.
- dAMP <=> Deoxyadenosine. dAMP + H2O <=> Deoxyadenosine + Orthophosphate (R02088, EC 3.1.3.89). Catalysed by 5'-deoxynucleotidase: MYCFIDRAFT_81087.
- Deoxyadenosine <=> Deoxyinosine. Deoxyadenosine + H2O <=> Deoxyinosine + Ammonia (R02556, EC 3.5.4.4). Catalysed by adenosine deaminase: MYCFIDRAFT_32915; adenosine deaminase CECR1: MYCFIDRAFT_129401, MYCFIDRAFT_153330.
- Deoxyadenosine <=> Adenine. Deoxyadenosine + Orthophosphate <=> Adenine + 2-Deoxy-D-ribose 1-phosphate (R02557, EC 2.4.2.1). Catalysed by purine-nucleoside phosphorylase: MYCFIDRAFT_64824.
- Sulfite <=> Sulfate. Sulfite + Oxygen + H2O <=> Sulfate + Hydrogen peroxide (R00533, EC 1.8.3.1). Catalysed by sulfite oxidase: MYCFIDRAFT_200455, MYCFIDRAFT_215526.
- L-Methionine <=> L-Methionine S-oxide. L-Methionine + Thioredoxin disulfide + H2O <=> L-Methionine S-oxide + Thioredoxin (R02025, EC 1.8.4.14). Catalysed by L-methionine (R)-S-oxide reductase: MYCFIDRAFT_184435.
- 1-(5'-Phosphoribosyl)-5-amino-4-imidazolecarboxamide <=> 5-Amino-4-imidazolecarboxyamide. 1-(5'-Phosphoribosyl)-5-amino-4-imidazolecarboxamide + Diphosphate <=> 5-Amino-4-imidazolecarboxyamide + 5-Phospho-alpha-D-ribose 1-diphosphate (R04378, EC 2.4.2.7). Catalysed by adenine phosphoribosyltransferase: MYCFIDRAFT_101330.
- Hypoxanthine <=> Adenine. Adenine + H2O <=> Hypoxanthine + Ammonia (R01244, EC 3.5.4.2). Catalysed by adenine deaminase: MYCFIDRAFT_39375.
- Hypoxanthine <=> Deoxyinosine. Deoxyinosine + Orthophosphate <=> Hypoxanthine + 2-Deoxy-D-ribose 1-phosphate (R02748, EC 2.4.2.1). Catalysed by purine-nucleoside phosphorylase: MYCFIDRAFT_64824.
- Dimethylallyl diphosphate <=> tRNA containing 6-isopentenyladenosine. Dimethylallyl diphosphate + tRNA adenine <=> Diphosphate + tRNA containing 6-isopentenyladenosine (R01122, EC 2.5.1.75). Catalysed by tRNA dimethylallyltransferase: MYCFIDRAFT_202265.
- 3-Methyl-2-oxobutanoic acid <=> [Dihydrolipoyllysine-residue (2-methylpropanoyl)transferase] S-(2-methylpropanoyl)dihydrolipoyllysine. 3-Methyl-2-oxobutanoic acid + Enzyme N6-(lipoyl)lysine <=> [Dihydrolipoyllysine-residue (2-methylpropanoyl)transferase] S-(2-methylpropanoyl)dihydrolipoyllysine + CO2 (R01701, EC 1.2.4.4). Catalysed by 2-oxoisovalerate dehydrogenase E1 component subunit alpha: MYCFIDRAFT_55699; 2-oxoisovalerate dehydrogenase E1 component subunit beta: MYCFIDRAFT_28801.
- 2-Oxobutanoate <=> 2-(alpha-Hydroxypropyl)thiamine diphosphate. 2-Oxobutanoate + Thiamin diphosphate <=> 2-(alpha-Hydroxypropyl)thiamine diphosphate + CO2 (R10996, EC 1.2.4.4). Catalysed by 2-oxoisovalerate dehydrogenase E1 component subunit alpha: MYCFIDRAFT_55699; 2-oxoisovalerate dehydrogenase E1 component subunit beta: MYCFIDRAFT_28801.
- 2-(alpha-Hydroxypropyl)thiamine diphosphate <=> Enzyme N6-(S-propyldihydrolipoyl)lysine. 2-(alpha-Hydroxypropyl)thiamine diphosphate + Enzyme N6-(lipoyl)lysine <=> Enzyme N6-(S-propyldihydrolipoyl)lysine + Thiamin diphosphate (R10997, EC 1.2.4.4). Catalysed by 2-oxoisovalerate dehydrogenase E1 component subunit alpha: MYCFIDRAFT_55699; 2-oxoisovalerate dehydrogenase E1 component subunit beta: MYCFIDRAFT_28801.
- (S)-3-Methyl-2-oxopentanoic acid <=> [Dihydrolipoyllysine-residue (2-methylpropanoyl)transferase] S-(2-methylbutanoyl)dihydrolipoyllysine. (S)-3-Methyl-2-oxopentanoic acid + Enzyme N6-(lipoyl)lysine <=> [Dihydrolipoyllysine-residue (2-methylpropanoyl)transferase] S-(2-methylbutanoyl)dihydrolipoyllysine + CO2 (R04225, EC 1.2.4.4). Catalysed by 2-oxoisovalerate dehydrogenase E1 component subunit alpha: MYCFIDRAFT_55699; 2-oxoisovalerate dehydrogenase E1 component subunit beta: MYCFIDRAFT_28801.
- (S)-2-Methylbutanoyl-CoA <=> [Dihydrolipoyllysine-residue (2-methylpropanoyl)transferase] S-(2-methylbutanoyl)dihydrolipoyllysine. (S)-2-Methylbutanoyl-CoA + Enzyme N6-(dihydrolipoyl)lysine <=> CoA + [Dihydrolipoyllysine-residue (2-methylpropanoyl)transferase] S-(2-methylbutanoyl)dihydrolipoyllysine (R03174, EC 2.3.1.168). Catalysed by 2-oxoisovalerate dehydrogenase E2 component (dihydrolipoyl transacylase): MYCFIDRAFT_148485.
- D-Fructose <=> D-Fructose 6-phosphate. ATP + D-Fructose <=> ADP + D-Fructose 6-phosphate (R00760, EC 2.7.1.1). Catalysed by hexokinase: MYCFIDRAFT_55374, MYCFIDRAFT_60138, MYCFIDRAFT_71146.
- D-Fructose <=> D-Fructose 1-phosphate. ATP + D-Fructose <=> ADP + D-Fructose 1-phosphate (R00866, EC 2.7.1.3). Catalysed by ketohexokinase: MYCFIDRAFT_210004.
- D-Fructose 1-phosphate <=> Glycerone phosphate. D-Fructose 1-phosphate <=> Glycerone phosphate + D-Glyceraldehyde (R02568, EC 4.1.2.13). Catalysed by fructose-bisphosphate aldolase, class II: MYCFIDRAFT_210483, MYCFIDRAFT_41352, MYCFIDRAFT_75274.
- alpha-D-Glucose <=> beta-D-Glucose (R01602, EC 5.1.3.3). Catalysed by aldose 1-epimerase: MYCFIDRAFT_47083, MYCFIDRAFT_87208, MYCFIDRAFT_89352.
- beta-D-Glucose <=> beta-D-Glucose 6-phosphate. ATP + beta-D-Glucose <=> ADP + beta-D-Glucose 6-phosphate (R01600, EC 2.7.1.1). Catalysed by hexokinase: MYCFIDRAFT_55374, MYCFIDRAFT_60138, MYCFIDRAFT_71146.
- alpha-D-Glucose <=> Dextrin. Dextrin + H2O <=> D-Glucose + Dextrin (R01791, EC 3.2.1.10, 3.2.1.3). Catalysed by glucoamylase: MYCFIDRAFT_190373, MYCFIDRAFT_36361; oligo-1,6-glucosidase: MYCFIDRAFT_190967, MYCFIDRAFT_196036, MYCFIDRAFT_46853.
- CTP <=> CMP. CTP + H2O <=> CMP + Diphosphate (R00515, EC 3.6.1.-). Catalysed by nucleoside triphosphate pyrophosphatase: MYCFIDRAFT_188204.
- Cytidine <=> Uridine. Cytidine + H2O <=> Uridine + Ammonia (R01878, EC 3.5.4.5). Catalysed by cytidine deaminase: MYCFIDRAFT_71480.
- Uridine <=> Uracil. Uridine + H2O <=> Uracil + D-Ribose (R01080, EC 3.2.2.3). Catalysed by uridine nucleosidase: MYCFIDRAFT_62399.
- Uracil <=> Cytosine. Cytosine + H2O <=> Uracil + Ammonia (R00974, EC 3.5.4.1). Catalysed by cytosine/creatinine deaminase: MYCFIDRAFT_64442.
- Malonate <=> Malonyl-CoA. ATP + Malonate + CoA <=> AMP + Diphosphate + Malonyl-CoA (R12300, EC 6.2.1.76, 6.2.1.-). Catalysed by malonyl-CoA/methylmalonyl-CoA synthetase: MYCFIDRAFT_25183, MYCFIDRAFT_60682.
- Uracil <=> Pseudouridine 5'-phosphate. Uracil + D-Ribose 5-phosphate <=> Pseudouridine 5'-phosphate + H2O (R01055, EC 4.2.1.70). Catalysed by pseudouridylate synthase / pseudouridine kinase: MYCFIDRAFT_204263.
- CMP <=> Cytidine. ATP + Cytidine <=> ADP + CMP (R00513, EC 2.7.1.48). Catalysed by uridine kinase: MYCFIDRAFT_212350.
- CMP <=> Cytidine. UTP + Cytidine <=> UDP + CMP (R00516). Catalysed by uridine kinase: MYCFIDRAFT_212350.
- CMP <=> Cytidine. GTP + Cytidine <=> GDP + CMP (R00517, EC 2.7.1.48). Catalysed by uridine kinase: MYCFIDRAFT_212350.
- CMP <=> Cytidine. dATP + Cytidine <=> dADP + CMP (R01548). Catalysed by uridine kinase: MYCFIDRAFT_212350.
- CMP <=> Cytidine. dGTP + Cytidine <=> dGDP + CMP (R02091). Catalysed by uridine kinase: MYCFIDRAFT_212350.
- CMP <=> Cytidine. dCTP + Cytidine <=> dCDP + CMP (R02371). Catalysed by uridine kinase: MYCFIDRAFT_212350.
- CMP <=> Cytidine. dUTP + Cytidine <=> dUDP + CMP (R02372). Catalysed by uridine kinase: MYCFIDRAFT_212350.
- CTP <=> CDP. CTP + H2O <=> CDP + Orthophosphate (R00569, EC 3.6.1.5). Catalysed by Golgi apyrase: MYCFIDRAFT_157197.
- CDP <=> CMP. ATP + CMP <=> ADP + CDP (R00512, EC 2.7.4.14). Catalysed by UMP-CMP kinase: MYCFIDRAFT_211943.
- CDP <=> CMP. CDP + H2O <=> CMP + Orthophosphate (R00514, EC 3.6.1.5). Catalysed by Golgi apyrase: MYCFIDRAFT_157197.
- UTP <=> UDP. UTP + H2O <=> UDP + Orthophosphate (R00159, EC 3.6.1.5). Catalysed by Golgi apyrase: MYCFIDRAFT_157197.
- dUDP <=> dUMP. ATP + dUMP <=> ADP + dUDP (R02098, EC 2.7.4.9). Catalysed by dTMP kinase: MYCFIDRAFT_77678.
- dUMP <=> dCMP. dCMP + H2O <=> dUMP + Ammonia (R01663, EC 3.5.4.12). Catalysed by dCMP deaminase: MYCFIDRAFT_89372.
- L-Lysine <=> (3S)-3,6-Diaminohexanoate (R00461, EC 5.4.3.2). Catalysed by lysine 2,3-aminomutase: MYCFIDRAFT_137116.
- D-Proline <=> 1-Pyrroline-2-carboxylate. D-Proline + Oxygen <=> 1-Pyrroline-2-carboxylate + Hydrogen peroxide (R02894, EC 1.4.3.3). Catalysed by D-amino-acid oxidase: MYCFIDRAFT_210959, MYCFIDRAFT_212492.
- Cadaverine <=> 5-Aminopentanal. Cadaverine + H2O + Oxygen <=> 5-Aminopentanal + Ammonia + Hydrogen peroxide (R06740, EC 1.4.3.21). Catalysed by primary-amine oxidase: MYCFIDRAFT_135854, MYCFIDRAFT_211721, MYCFIDRAFT_56446.
- (S)-2,3,4,5-Tetrahydropyridine-2-carboxylate <=> L-Pipecolate. L-Pipecolate + Oxygen <=> (S)-2,3,4,5-Tetrahydropyridine-2-carboxylate + Hydrogen peroxide (R02204, EC 1.5.3.7). Catalysed by sarcosine oxidase / L-pipecolate oxidase: MYCFIDRAFT_142931, MYCFIDRAFT_155102, MYCFIDRAFT_168751, MYCFIDRAFT_28383, MYCFIDRAFT_39526, MYCFIDRAFT_40622, MYCFIDRAFT_42360, MYCFIDRAFT_46458.
- D-Serine <=> Pyruvate. D-Serine <=> Pyruvate + Ammonia (R00221, EC 4.3.1.18). Catalysed by D-serine ammonia-lyase: MYCFIDRAFT_57428.
- L-Serine <=> Dehydroalanine. L-Serine <=> Dehydroalanine + H2O (R00590, EC 4.3.1.17). Catalysed by L-serine/L-threonine ammonia-lyase: MYCFIDRAFT_212038, MYCFIDRAFT_36447.
- L-Serine <=> L-Cysteine. L-Serine + Hydrogen sulfide <=> L-Cysteine + H2O (R00891, EC 4.2.1.22). Catalysed by cystathionine beta-synthase: MYCFIDRAFT_79512.
- L-Serine <=> 5,10-Methylenetetrahydromethanopterin. L-Serine + 5,6,7,8-Tetrahydromethanopterin <=> 5,10-Methylenetetrahydromethanopterin + Glycine + H2O (R09099, EC 2.1.2.1). Catalysed by glycine hydroxymethyltransferase: MYCFIDRAFT_204186, MYCFIDRAFT_212612.
- UDP-N-acetyl-alpha-D-glucosamine <=> Chitin. UDP-N-acetyl-alpha-D-glucosamine + Chitin <=> UDP + Chitin (R02335, EC 2.4.1.16). Catalysed by chitin synthase: MYCFIDRAFT_167636, MYCFIDRAFT_190171, MYCFIDRAFT_203370, MYCFIDRAFT_203582, MYCFIDRAFT_49517, MYCFIDRAFT_56332, MYCFIDRAFT_96055.
- Chitin <=> N-Acetyl-D-glucosamine. Chitin + H2O <=> N-Acetyl-D-glucosamine + Chitin (R01206, EC 3.2.1.14). Catalysed by chitinase: MYCFIDRAFT_110302, MYCFIDRAFT_191284, MYCFIDRAFT_212491, MYCFIDRAFT_36992, MYCFIDRAFT_71852, MYCFIDRAFT_87525, MYCFIDRAFT_88380.
- Chitin <=> Chitobiose. Chitin + H2O <=> Chitobiose + Chitin (R02334, EC 3.2.1.14). Catalysed by chitinase: MYCFIDRAFT_110302, MYCFIDRAFT_191284, MYCFIDRAFT_212491, MYCFIDRAFT_36992, MYCFIDRAFT_71852, MYCFIDRAFT_87525, MYCFIDRAFT_88380.
- Chitobiose <=> N-Acetyl-D-glucosamine. Chitobiose + H2O <=> 2 N-Acetyl-D-glucosamine (R00022, EC 3.2.1.52). Catalysed by beta-N-acetylhexosaminidase: MYCFIDRAFT_191430; hexosaminidase: MYCFIDRAFT_137505, MYCFIDRAFT_49199.
- Uroporphyrinogen I <=> Coproporphyrinogen I. Uroporphyrinogen I <=> Coproporphyrinogen I + 4 CO2 (R04972, EC 4.1.1.37). Catalysed by uroporphyrinogen decarboxylase: MYCFIDRAFT_87905.
- Heme <=> Cytochrome c. Cytochrome c <=> Apocytochrome c + Heme (R02480, EC 4.4.1.17). Catalysed by cytochrome c heme-lyase: MYCFIDRAFT_168848, MYCFIDRAFT_210968.
- Heme <=> Heme O. Heme + H2O + trans,trans-Farnesyl diphosphate <=> Heme O + Diphosphate (R07411, EC 2.5.1.141). Catalysed by heme o synthase: MYCFIDRAFT_98134.
- Heme O <=> Heme A. Heme O + H2O + 2 Acceptor <=> Heme A + 2 Reduced acceptor (R07412, EC 1.17.99.9). Catalysed by heme a synthase: MYCFIDRAFT_213244.
- L-Proline <=> Hydroxyproline. L-Proline + 2-Oxoglutarate + Oxygen <=> Hydroxyproline + Succinate + CO2 (R01252, EC 1.14.11.2). Catalysed by prolyl 4-hydroxylase: MYCFIDRAFT_142999, MYCFIDRAFT_26183.
- Hydroxyproline <=> L-1-Pyrroline-3-hydroxy-5-carboxylate. Hydroxyproline + NAD+ <=> L-1-Pyrroline-3-hydroxy-5-carboxylate + NADH + H+ (R03291, EC 1.5.1.2). Catalysed by pyrroline-5-carboxylate reductase: MYCFIDRAFT_128589, MYCFIDRAFT_207105, MYCFIDRAFT_72290.
- Hydroxyproline <=> L-1-Pyrroline-3-hydroxy-5-carboxylate. Hydroxyproline + NADP+ <=> L-1-Pyrroline-3-hydroxy-5-carboxylate + NADPH + H+ (R03293, EC 1.5.1.2). Catalysed by pyrroline-5-carboxylate reductase: MYCFIDRAFT_128589, MYCFIDRAFT_207105, MYCFIDRAFT_72290.
- alpha-D-Ribose 1-phosphate <=> D-Ribose 5-phosphate (R01057, EC 5.4.2.2). Catalysed by phosphoglucomutase: MYCFIDRAFT_204256, MYCFIDRAFT_58070.
- UMP <=> UTP. UTP + H2O <=> UMP + Diphosphate (R00662, EC 3.6.1.-). Catalysed by nucleoside triphosphate pyrophosphatase: MYCFIDRAFT_188204.
- UMP <=> Uracil. UMP + Diphosphate <=> Uracil + 5-Phospho-alpha-D-ribose 1-diphosphate (R00966, EC 2.4.2.9). Catalysed by uracil phosphoribosyltransferase: MYCFIDRAFT_57277, MYCFIDRAFT_59185.
- UMP <=> Uridine. UTP + Uridine <=> UDP + UMP (R00967). Catalysed by uridine kinase: MYCFIDRAFT_212350.
- UMP <=> Uridine. GTP + Uridine <=> GDP + UMP (R00968, EC 2.7.1.48). Catalysed by uridine kinase: MYCFIDRAFT_212350.
- UMP <=> Uridine. ITP + Uridine <=> IDP + UMP (R00970). Catalysed by uridine kinase: MYCFIDRAFT_212350.
- UMP <=> Uridine. dGTP + Uridine <=> dGDP + UMP (R01880). Catalysed by uridine kinase: MYCFIDRAFT_212350.
- UMP <=> Uridine. dTTP + Uridine <=> dTDP + UMP (R02097). Catalysed by uridine kinase: MYCFIDRAFT_212350.
- UMP <=> Uridine. dCTP + Uridine <=> dCDP + UMP (R02327). Catalysed by uridine kinase: MYCFIDRAFT_212350.
